One subsystem of SRR9274845.asm1 (Gibbons-Lab/2021_microbiome_course_data), a genome-scale metabolic model of an organism or community that the file does not name: 18 reactions and 17 genes.
The model file names no subsystems; reactions are grouped by the subsystem or pathway that their identifiers have in BiGG, VMH, KEGG or MetaCyc, so a group may be only a fragment of its pathway.

reaction | equation | compartment | EC | gene rule | PMID
N Formyl L glutamate amidohydrolase | N-Formyl-L-glutamate + H2O → Formate + L-Glutamate + H+ | cytosol | - | - | -
Histidinol-phosphate transaminase | L-Glutamate + 3-(Imidazol-4-yl)-2-oxopropyl phosphate → 2-Oxoglutarate + L-Histidinol phosphate | cytosol | 2.6.1.9 | k141_124_13 or k141_4_75 or k141_77_23 or (k141_107_8 and k141_124_13) or (k141_107_8 and k141_4_75) | -
Histidinol-phosphatase | H2O + L-Histidinol phosphate → L-Histidinol + Phosphate | cytosol | 3.1.3.15 | k141_22_94 or k141_77_24 | -
Histidinol dehydrogenase, cytosol | H2O + L-Histidinol + 2 NAD+ → 3 H+ + L-Histidine + 2 NADH | cytosol | 1.1.1.23 | k141_77_22 | -
Histidase r | L-Histidine → Ammonium + Urocanate | cytosol | 4.3.1.3 | k141_114_73 | -
Urocanase | H2O + Urocanate → 4-Imidazolone-5-propanoate | cytosol | 4.2.1.49 | k141_114_67 | -
Imidazolonepropionase | 4-Imidazolone-5-propanoate + H2O → N-Formimidoyl-L-glutamate | cytosol | 3.5.2.7 | k141_114_71 | -
Formimidoyltransferase cyclodeaminase | N-Formimidoyl-L-glutamate + 5,6,7,8-Tetrahydrofolate → 5-Formiminotetrahydrofolate + L-Glutamate | cytosol | 2.1.2.5, 4.3.1.4 | k141_114_69 | -
Histidinol dehydrogenase | H2O + L-Histidinol + 2 NAD+ → 3 H+ + L-Histidine + 2 NADH | cytosol | 1.1.1.23 | k141_77_22 | -
Histidinol dehydrogenase step (Histidinal forming) | L-Histidinol + NAD+ ⇌ H+ + L-histidinal + NADH | cytosol | - | k141_77_22 | -
Histidinol dehydrogenase (histidine forming) | H2O + L-histidinal + NAD+ → 2 H+ + L-Histidine + NADH | cytosol | - | k141_77_22 | -
Phosphoribosylpyrophosphate synthetase | ATP + Alpha-D-Ribose 5-phosphate ⇌ AMP + H+ + 5-Phospho-alpha-D-ribose 1-diphosphate | cytosol | 2.7.6.1 | k141_90_17 | -
ATP phosphoribosyltransferase | ATP + 5-Phospho-alpha-D-ribose 1-diphosphate → Diphosphate + 1-(5-Phosphoribosyl)-ATP | cytosol | 2.4.2.17 | k141_77_21 | -
Phosphoribosyl-ATP pyrophosphatase | H2O + 1-(5-Phosphoribosyl)-ATP → H+ + Diphosphate + 1-(5-Phosphoribosyl)-AMP | cytosol | 3.6.1.31 | k141_107_11 or k141_136_114 or k141_77_22 | -
Phosphoribosyl-AMP cyclohydrolase | H2O + 1-(5-Phosphoribosyl)-AMP → 1-(5-Phosphoribosyl)-5-[(5-phosphoribosylamino)methylideneamino]imidazole-4-carboxamide | cytosol | 3.5.4.19 | k141_107_11 or k141_77_22 | -
1-(5-phosphoribosyl)-5-[(5-phosphoribosylamino)methylideneamino)imidazole-4-carboxamide isomerase | 1-(5-Phosphoribosyl)-5-[(5-phosphoribosylamino)methylideneamino]imidazole-4-carboxamide ⇌ 5-[(5-phospho-1-deoxyribulos-1-ylamino)methylideneamino]-1-(5-phosphoribosyl)imidazole-4-carboxamide | cytosol | 5.3.1.16 | k141_107_9 | -
Imidazole-glycerol-3-phosphate synthase | L-Glutamine + 5-[(5-phospho-1-deoxyribulos-1-ylamino)methylideneamino]-1-(5-phosphoribosyl)imidazole-4-carboxamide → 5-Amino-1-(5-Phospho-D-ribosyl)imidazole-4-carboxamide + D-erythro-1-(Imidazol-4-yl)glycerol 3-phosphate + L-Glutamate + H+ | cytosol | 2.4.2.-, 4.1.3.- | k141_107_10 or k141_107_8 or (k141_107_10 and k141_107_8) | -
Imidazoleglycerol-phosphate dehydratase | D-erythro-1-(Imidazol-4-yl)glycerol 3-phosphate → H2O + 3-(Imidazol-4-yl)-2-oxopropyl phosphate | cytosol | 4.2.1.19 | k141_77_24 | -

Genes: k141_77_21, k141_114_69, k141_77_22, k141_114_73, k141_22_94, k141_77_24, k141_124_13, k141_4_75, k141_77_23, k141_107_8, k141_107_10, k141_114_71, k141_107_11, k141_136_114, k141_107_9, k141_90_17, k141_114_67

Subsystem: Histidine metabolism